Pathway: Carbon metabolism - Vibrio natriegens
KEGG pathway vna01200
Organism: Vibrio natriegens (Prokaryotes > Bacteria > other Gammaproteobacteria > Vibrio)
Genes are placed on KEGG's reference pathway by orthology. The organism may not use every step.
Only part of this genome's gene assignments is listed here.
Class: Pathway map

Carbon metabolism is the most basic aspect of life. This map presents an overall view of central carbon metabolism, where the number of carbons is shown for each compound denoted by a circle, excluding a cofactor (CoA, CoM, THF, or THMPT) that is replaced by an asterisk. The map contains carbon utilization pathways of glycolysis (map00010), pentose phosphate pathway (map00030), and citrate cycle (map00020), and six known carbon fixation pathways (map00710 and map00720) as well as some pathways of methane metabolism (map00680). The six carbon fixation pathways are: (1) reductive pentose phosphate cycle (Calvin cycle) in plants and cyanobacteria that perform oxygenic photosynthesis, (2) reductive citrate cycle in photosynthetic green sulfur bacteria and some chemolithoautotrophs, (3) 3-hydroxypropionate bi-cycle in photosynthetic green nonsulfur bacteria, two variants of 4-hydroxybutyrate pathways in Crenarchaeota called (4) hydroxypropionate-hydroxybutyrate cycle and (5) dicarboxylate-hydroxybutyrate cycle, and (6) reductive acetyl-CoA pathway in methanogenic bacteria.

## Pentose phosphate pathway (Pentose phosphate cycle) (module M00004, complete in this genome)
Step 1: beta-D-Glucose 6-phosphate => D-Glucono-1,5-lactone 6-phosphate. beta-D-Glucose 6-phosphate + NADP+ <=> D-Glucono-1,5-lactone 6-phosphate + NADPH + H+ (R02736, EC 1.1.1.363, 1.1.1.49). Catalysed by glucose-6-phosphate 1-dehydrogenase: PN96_05280, PN96_21670. Alternatively: beta-D-Glucose 6-phosphate + NAD+ <=> D-Glucono-1,5-lactone 6-phosphate + NADH + H+ (R10907, EC 1.1.1.363). Catalysed by glucose-6-phosphate 1-dehydrogenase: PN96_05280, PN96_21670.
Step 2: D-Glucono-1,5-lactone 6-phosphate => 6-Phospho-D-gluconate. D-Glucono-1,5-lactone 6-phosphate + H2O <=> 6-Phospho-D-gluconate (R02035, EC 3.1.1.31). Catalysed by 6-phosphogluconolactonase: PN96_05285.
Step 3: 6-Phospho-D-gluconate => D-Ribulose 5-phosphate. 6-Phospho-D-gluconate + NADP+ <=> D-Ribulose 5-phosphate + CO2 + NADPH + H+ (R01528, EC 1.1.1.44). Catalysed by 6-phosphogluconate dehydrogenase: PN96_05290, PN96_21665. Alternatively: 6-Phospho-D-gluconate + NAD+ <=> D-Ribulose 5-phosphate + CO2 + NADH + H+ (R10221, EC 1.1.1.343). Catalysed by 6-phosphogluconate dehydrogenase: PN96_05290, PN96_21665.
Step 4: D-Ribulose 5-phosphate <=> D-Xylulose 5-phosphate (R01529, EC 5.1.3.1). Catalysed by ribulose-phosphate 3-epimerase: PN96_14875.
Step 5: From the product of step 3: D-Ribulose 5-phosphate <=> D-Ribose 5-phosphate. D-Ribose 5-phosphate <=> D-Ribulose 5-phosphate (R01056, EC 5.3.1.6). Catalysed by ribose 5-phosphate isomerase A: PN96_00935.
Step 6: D-Ribose 5-phosphate + D-Xylulose 5-phosphate <=> Sedoheptulose 7-phosphate + D-Glyceraldehyde 3-phosphate. Sedoheptulose 7-phosphate + D-Glyceraldehyde 3-phosphate <=> D-Ribose 5-phosphate + D-Xylulose 5-phosphate (R01641, EC 2.2.1.1). Catalysed by transketolase: PN96_00890, PN96_18160.
Step 7: Sedoheptulose 7-phosphate + D-Glyceraldehyde 3-phosphate <=> D-Erythrose 4-phosphate + D-Fructose 6-phosphate (R08575, EC 2.2.1.2). Catalysed by transaldolase: PN96_18165.
Step 8: D-Erythrose 4-phosphate + D-Xylulose 5-phosphate <=> D-Fructose 6-phosphate + D-Glyceraldehyde 3-phosphate. D-Fructose 6-phosphate + D-Glyceraldehyde 3-phosphate <=> D-Erythrose 4-phosphate + D-Xylulose 5-phosphate (R01067, EC 2.2.1.1). Catalysed by transketolase: PN96_00890, PN96_18160.
Step 9: D-Fructose 6-phosphate <=> alpha-D-Glucose 6-phosphate. alpha-D-Glucose 6-phosphate <=> D-Fructose 6-phosphate (R13199, EC 5.3.1.9). Catalysed by glucose-6-phosphate isomerase: pgi (PN96_14920).
Step 10: alpha-D-Glucose 6-phosphate <=> beta-D-Glucose 6-phosphate (R02739, EC 5.3.1.9). Catalysed by glucose-6-phosphate isomerase: pgi.

## Glycolysis (Embden-Meyerhof pathway), glucose => pyruvate (module M00001, complete in this genome)
Step 1: alpha-D-Glucose => alpha-D-Glucose 6-phosphate. ATP + alpha-D-Glucose <=> ADP + alpha-D-Glucose 6-phosphate (R01786, EC 2.7.1.2). Catalysed by glucokinase: glk (PN96_22390).
Step 2: alpha-D-Glucose 6-phosphate <=> D-Fructose 6-phosphate. Reaction R13199 (pgi), as in step 9 of module M00004.
Step 3: D-Fructose 6-phosphate => D-Fructose 1,6-bisphosphate. ATP + D-Fructose 6-phosphate <=> ADP + D-Fructose 1,6-bisphosphate (R00756, EC 2.7.1.11). Catalysed by 6-phosphofructokinase 1: PN96_14310.
Step 4: D-Fructose 1,6-bisphosphate <=> Glycerone phosphate + D-Glyceraldehyde 3-phosphate (R01068, EC 4.1.2.13). Catalysed by fructose-bisphosphate aldolase, class II: PN96_00905.
Step 5: Glycerone phosphate <=> D-Glyceraldehyde 3-phosphate. D-Glyceraldehyde 3-phosphate <=> Glycerone phosphate (R01015, EC 5.3.1.1). Catalysed by triosephosphate isomerase (TIM): PN96_12085.
Step 6: D-Glyceraldehyde 3-phosphate <=> 3-Phospho-D-glyceroyl phosphate. D-Glyceraldehyde 3-phosphate + Orthophosphate + NAD+ <=> 3-Phospho-D-glyceroyl phosphate + NADH + H+ (R01061, EC 1.2.1.12). Catalysed by glyceraldehyde 3-phosphate dehydrogenase (phosphorylating): PN96_03030, PN96_17940.
Step 7: 3-Phospho-D-glyceroyl phosphate <=> 3-Phospho-D-glycerate. ATP + 3-Phospho-D-glycerate <=> ADP + 3-Phospho-D-glyceroyl phosphate (R01512, EC 2.7.2.3). Catalysed by phosphoglycerate kinase: PN96_00900.
Step 8: 3-Phospho-D-glycerate <=> 2-Phospho-D-glycerate. 2-Phospho-D-glycerate <=> 3-Phospho-D-glycerate (R01518, EC 5.4.2.12). Catalysed by 2,3-bisphosphoglycerate-independent phosphoglycerate mutase: PN96_14435.
Step 9: 2-Phospho-D-glycerate <=> Phosphoenolpyruvate. 2-Phospho-D-glycerate <=> Phosphoenolpyruvate + H2O (R00658, EC 4.2.1.11). Catalysed by enolase 1/2/3: eno (PN96_01075).
Step 10: Phosphoenolpyruvate => Pyruvate. ATP + Pyruvate <=> ADP + Phosphoenolpyruvate (R00200, EC 2.7.1.40). Catalysed by pyruvate kinase: PN96_03585, PN96_11555.

## Methylcitrate cycle (module M00982, complete in this genome)
Step 1: Oxaloacetate + Propanoyl-CoA <=> 2-Methylcitrate. 2-Methylcitrate + CoA <=> Propanoyl-CoA + Oxaloacetate + H2O (R00931, EC 2.3.3.5). Catalysed by 2-methylcitrate synthase: PN96_05350.
Step 2: 2-Methylcitrate => 2-Methyl-trans-aconitate. 2-Methylcitrate <=> 2-Methyl-trans-aconitate + H2O (R11263, EC 4.2.1.117). Catalysed by 2-methylcitrate dehydratase (2-methyl-trans-aconitate forming): PN96_05355.
Step 3: 2-Methyl-trans-aconitate => (Z)-But-2-ene-1,2,3-tricarboxylate. Reaction R11264.
Step 4: (Z)-But-2-ene-1,2,3-tricarboxylate <=> (2S,3R)-3-Hydroxybutane-1,2,3-tricarboxylate. (2S,3R)-3-Hydroxybutane-1,2,3-tricarboxylate <=> (Z)-But-2-ene-1,2,3-tricarboxylate + H2O (R04425, EC 4.2.1.99). Catalysed by aconitate hydratase 2 / 2-methylisocitrate dehydratase: PN96_01430.
Step 5: (2S,3R)-3-Hydroxybutane-1,2,3-tricarboxylate <=> Succinate. (2S,3R)-3-Hydroxybutane-1,2,3-tricarboxylate <=> Pyruvate + Succinate (R00409, EC 4.1.3.30). Catalysed by isocitrate/methylisocitrate lyase: PN96_10580; methylisocitrate lyase: prpB (PN96_05345).
Step 6: Succinate <=> Fumarate. Quinone + Succinate <=> Hydroquinone + Fumarate (R02164, EC 1.3.5.1). Catalysed by succinate dehydrogenase flavoprotein subunit: sdhA (PN96_09290); succinate dehydrogenase iron-sulfur subunit: sdhB (PN96_09285); succinate dehydrogenase membrane anchor subunit: sdhD (PN96_09295); succinate dehydrogenase flavoprotein subunit: PN96_14385; succinate dehydrogenase iron-sulfur subunit: PN96_14380.
Step 7: Fumarate <=> (S)-Malate. (S)-Malate <=> Fumarate + H2O (R01082, EC 4.2.1.2). Catalysed by fumarate hydratase, class I: PN96_04250; fumarate hydratase, class II: aspA (PN96_14235).
Step 8: (S)-Malate => Oxaloacetate. (S)-Malate + NAD+ <=> Oxaloacetate + NADH + H+ (R00342, EC 1.1.1.37). Catalysed by malate dehydrogenase: PN96_11695. Alternatively: (S)-Malate + Quinone <=> Oxaloacetate + Hydroquinone (R00361, EC 1.1.5.4). Catalysed by malate dehydrogenase (quinone): PN96_06470, PN96_19465.

## Glyoxylate cycle (module M00012, complete in this genome)
Step 1: Acetyl-CoA + Oxaloacetate <=> Citrate. Citrate + CoA <=> Acetyl-CoA + H2O + Oxaloacetate (R00351, EC 2.3.3.1, 2.3.3.5). Catalysed by citrate synthase: gltA (PN96_09305); 2-methylcitrate synthase: PN96_05350.
Step 2: Citrate => cis-Aconitate. Citrate <=> cis-Aconitate + H2O (R01325, EC 4.2.1.3). Catalysed by aconitate hydratase 2 / 2-methylisocitrate dehydratase: PN96_01430.
Step 3: cis-Aconitate => Isocitrate. Isocitrate <=> cis-Aconitate + H2O (R01900, EC 4.2.1.3). Catalysed by aconitate hydratase 2 / 2-methylisocitrate dehydratase: PN96_01430.
Step 4: Isocitrate => Glyoxylate. Isocitrate <=> Succinate + Glyoxylate (R00479, EC 4.1.3.1). Catalysed by isocitrate/methylisocitrate lyase: PN96_10580.
Step 5: Acetyl-CoA + Glyoxylate <=> (S)-Malate. (S)-Malate + CoA <=> Acetyl-CoA + H2O + Glyoxylate (R00472, EC 2.3.3.9). Catalysed by malate synthase: PN96_10585.
Step 6: (S)-Malate <=> Oxaloacetate. Reaction R00342 (PN96_11695), as in step 8 of module M00982.

## Entner-Doudoroff pathway, glucose-6P => glyceraldehyde-3P + pyruvate (module M00008, complete in this genome)
Step 1: beta-D-Glucose 6-phosphate => D-Glucono-1,5-lactone 6-phosphate. Reaction R02736 (PN96_05280, PN96_21670), as in step 1 of module M00004.
Step 2: D-Glucono-1,5-lactone 6-phosphate => 6-Phospho-D-gluconate. Reaction R02035 (PN96_05285), as in step 2 of module M00004.
Step 3: 6-Phospho-D-gluconate => 2-Dehydro-3-deoxy-6-phospho-D-gluconate. 6-Phospho-D-gluconate <=> 2-Dehydro-3-deoxy-6-phospho-D-gluconate + H2O (R02036, EC 4.2.1.12). Catalysed by phosphogluconate dehydratase: PN96_13075.
Step 4: 2-Dehydro-3-deoxy-6-phospho-D-gluconate <=> D-Glyceraldehyde 3-phosphate + Pyruvate (R05605, EC 4.1.2.14). Catalysed by 2-dehydro-3-deoxyphosphogluconate aldolase / (4S)-4-hydroxy-2-oxoglutarate aldolase: PN96_13060, PN96_16560.

## Glycine cleavage system (module M00621, complete in this genome)
Step 1: Glycine + Lipoylprotein <=> [Protein]-S8-aminomethyldihydrolipoyllysine + CO2 (R03425, EC 1.4.4.2). Catalysed by glycine cleavage system P protein (glycine dehydrogenase): PN96_20960.
Step 2: [Protein]-S8-aminomethyldihydrolipoyllysine + Tetrahydrofolate <=> Dihydrolipoylprotein + 5,10-Methylenetetrahydrofolate + Ammonia (R04125, EC 2.1.2.10). Catalysed by glycine cleavage system T protein (aminomethyltransferase): gcvT (PN96_20940).
Step 3: Dihydrolipoylprotein => Lipoylprotein. Dihydrolipoylprotein + NAD+ <=> Lipoylprotein + NADH + H+ (R03815, EC 1.8.1.4). Catalysed by dihydrolipoyl dehydrogenase: PN96_01345, PN96_21795.
Step 4: From the substrate of step 2: Glycine + Tetrahydrofolate => Ammonia + 5,10-Methylenetetrahydrofolate. Glycine + Tetrahydrofolate + NAD+ <=> 5,10-Methylenetetrahydrofolate + Ammonia + CO2 + NADH + H+ (R01221, EC 1.4.1.27). Catalysed by glycine cleavage system P protein (glycine dehydrogenase): PN96_20960; dihydrolipoyl dehydrogenase: PN96_01345, PN96_21795; glycine cleavage system T protein (aminomethyltransferase): gcvT; glycine cleavage system H protein: PN96_20955.

## Serine biosynthesis, glycerate-3P => serine (module M00020, complete in this genome)
Step 1: 3-Phospho-D-glycerate => 3-Phosphonooxypyruvate. 3-Phospho-D-glycerate + NAD+ <=> 3-Phosphonooxypyruvate + NADH + H+ (R01513, EC 1.1.1.95). Catalysed by D-3-phosphoglycerate dehydrogenase / 2-oxoglutarate reductase: PN96_00930.
Step 2: 3-Phosphonooxypyruvate => O-Phospho-L-serine. O-Phospho-L-serine + 2-Oxoglutarate <=> 3-Phosphonooxypyruvate + L-Glutamate (R04173, EC 2.6.1.52). Catalysed by phosphoserine aminotransferase: PN96_07345.
Step 3: O-Phospho-L-serine => L-Serine. O-Phospho-L-serine + H2O <=> L-Serine + Orthophosphate (R00582, EC 3.1.3.3). Catalysed by phosphoserine phosphatase: PN96_01765.

## Citrate cycle, first carbon oxidation, oxaloacetate => 2-oxoglutarate (module M00010, complete in this genome)
Step 1: Oxaloacetate + Acetyl-CoA <=> Citrate. Reaction R00351 (gltA, PN96_05350), as in step 1 of module M00012.
Step 2: Citrate => Isocitrate. Reaction R01325 (PN96_01430), as in step 2 of module M00012. Then: Reaction R01900 (PN96_01430), as in step 3 of module M00012. Alternatively: Citrate <=> Isocitrate (R01324, EC 4.2.1.3). Catalysed by aconitate hydratase 2 / 2-methylisocitrate dehydratase: PN96_01430.
Step 3: Isocitrate => 2-Oxoglutarate. Isocitrate + NADP+ <=> Oxalosuccinate + NADPH + H+ (R01899, EC 1.1.1.42). Catalysed by isocitrate dehydrogenase: PN96_08360. Then: Oxalosuccinate <=> 2-Oxoglutarate + CO2 (R00268, EC 1.1.1.42). Catalysed by isocitrate dehydrogenase: PN96_08360. Alternatively: Isocitrate + NADP+ <=> 2-Oxoglutarate + CO2 + NADPH + H+ (R00267, EC 1.1.1.42). Catalysed by isocitrate dehydrogenase: PN96_08360.

## Cysteine biosynthesis, serine => cysteine (module M00021, complete in this genome)
Step 1: L-Serine => O-Acetyl-L-serine. L-Serine + Acetyl-CoA <=> O-Acetyl-L-serine + CoA (R00586, EC 2.3.1.30). Catalysed by serine O-acetyltransferase: cysE (PN96_14415).
Step 2: O-Acetyl-L-serine + Hydrogen sulfide => L-Cysteine. O-Acetyl-L-serine + Hydrogen sulfide <=> L-Cysteine + Acetate (R00897, EC 2.5.1.47). Catalysed by cysteine synthase: PN96_08820, PN96_09510.

## Phosphate acetyltransferase-acetate kinase pathway, acetyl-CoA => acetate (module M00579, complete in this genome)
Step 1: Acetyl-CoA <=> Acetyl phosphate. Acetyl-CoA + Orthophosphate <=> CoA + Acetyl phosphate (R00230, EC 2.3.1.8). Catalysed by phosphate acetyltransferase: PN96_22000; phosphate acetyltransferase: PN96_03360.
Step 2: Acetyl phosphate <=> Acetate. ATP + Acetate <=> ADP + Acetyl phosphate (R00315, EC 2.7.2.1). Catalysed by acetate kinase: PN96_03365, PN96_21510.

## Reductive pentose phosphate cycle (Calvin cycle) (module M00165, partly present)
Step 1: CO2 + D-Ribulose 1,5-bisphosphate => 3-Phospho-D-glycerate. Reaction R00024.
Step 2: 3-Phospho-D-glycerate <=> 3-Phospho-D-glyceroyl phosphate. Reaction R01512 (PN96_00900), as in step 7 of module M00001.
Step 3: 3-Phospho-D-glyceroyl phosphate <=> D-Glyceraldehyde 3-phosphate. Reaction R01061 (PN96_03030, PN96_17940), as in step 6 of module M00001.
Step 4: D-Glyceraldehyde 3-phosphate <=> Glycerone phosphate. Reaction R01015 (PN96_12085), as in step 5 of module M00001.
Step 5: D-Glyceraldehyde 3-phosphate + Glycerone phosphate <=> D-Fructose 1,6-bisphosphate. Reaction R01068 (PN96_00905), as in step 4 of module M00001.
Step 6: D-Fructose 1,6-bisphosphate => D-Fructose 6-phosphate. D-Fructose 1,6-bisphosphate + H2O <=> D-Fructose 6-phosphate + Orthophosphate (R00762, EC 3.1.3.11). Catalysed by fructose-1,6-bisphosphatase II: PN96_12055; fructose-1,6-bisphosphatase I: PN96_11745.
Step 7: D-Fructose 6-phosphate + D-Glyceraldehyde 3-phosphate <=> D-Erythrose 4-phosphate + D-Xylulose 5-phosphate. Reaction R01067 (PN96_00890, PN96_18160), as in step 8 of module M00004.
Step 8: D-Erythrose 4-phosphate + Glycerone phosphate => Sedoheptulose 1,7-bisphosphate. Sedoheptulose 1,7-bisphosphate <=> Glycerone phosphate + D-Erythrose 4-phosphate (R01829, EC 4.1.2.13). Catalysed by fructose-bisphosphate aldolase, class II: PN96_00905.
Step 9: From the product of step 7: D-Erythrose 4-phosphate + D-Fructose 6-phosphate <=> Sedoheptulose 7-phosphate + D-Glyceraldehyde 3-phosphate. Reaction R08575 (PN96_18165), as in step 7 of module M00004.
Step 10: From the product of step 8: Sedoheptulose 1,7-bisphosphate => Sedoheptulose 7-phosphate. Reaction R01845.
Step 11: Sedoheptulose 7-phosphate + D-Glyceraldehyde 3-phosphate <=> D-Ribose 5-phosphate + D-Xylulose 5-phosphate. Reaction R01641 (PN96_00890, PN96_18160), as in step 6 of module M00004.
Step 12: D-Ribose 5-phosphate <=> D-Ribulose 5-phosphate. Reaction R01056 (PN96_00935), as in step 5 of module M00004.
Step 13: From the product of step 11: D-Xylulose 5-phosphate <=> D-Ribulose 5-phosphate. Reaction R01529 (PN96_14875), as in step 4 of module M00004.
Step 14: D-Ribulose 5-phosphate => D-Ribulose 1,5-bisphosphate. ATP + D-Ribulose 5-phosphate <=> ADP + D-Ribulose 1,5-bisphosphate (R01523, EC 2.7.1.19). Catalysed by phosphoribulokinase: PN96_14645.

## Formaldehyde assimilation, serine pathway (module M00346, partly present)
Step 1: Glycine => L-Serine. 5,10-Methylenetetrahydrofolate + Glycine + H2O <=> Tetrahydrofolate + L-Serine (R00945, EC 2.1.2.1). Catalysed by glycine hydroxymethyltransferase: glyA (PN96_09955), glyA (PN96_20950), glyA (PN96_22185).
Step 2: L-Serine => Hydroxypyruvate. L-Serine + Glyoxylate <=> Hydroxypyruvate + Glycine (R00588, EC 2.6.1.45). Catalysed by alanine-glyoxylate transaminase / serine-glyoxylate transaminase / serine-pyruvate transaminase: PN96_00275.
Step 3: Hydroxypyruvate => D-Glycerate. D-Glycerate + NAD+ <=> Hydroxypyruvate + NADH + H+ (R01388, EC 1.1.1.29). Catalysed by glycerate dehydrogenase: PN96_00450.
Step 4: D-Glycerate => 2-Phospho-D-glycerate. Reaction R08572.
Step 5: 2-Phospho-D-glycerate <=> Phosphoenolpyruvate. Reaction R00658 (eno), as in step 9 of module M00001.
Step 6: Phosphoenolpyruvate => Oxaloacetate. Orthophosphate + Oxaloacetate <=> H2O + Phosphoenolpyruvate + CO2 (R00345, EC 4.1.1.31). Catalysed by phosphoenolpyruvate carboxylase: PN96_14785.
Step 7: Oxaloacetate <=> (S)-Malate. Reaction R00342 (PN96_11695), as in step 8 of module M00982.
Step 8: (S)-Malate => L-Malyl-CoA. Reaction R01256.
Step 9: L-Malyl-CoA <=> Glyoxylate. Reaction R00473.
Step 10: Glyoxylate => Glycine. Reaction R00588 (PN96_00275), as in step 2 of module M00346.

## Further reactions
Acetyl-CoA => Malonyl-CoA. ATP + Acetyl-CoA + HCO3- <=> ADP + Orthophosphate + Malonyl-CoA (R00742, EC 6.4.1.2). Catalysed by acetyl-CoA carboxylase, biotin carboxylase subunit: PN96_14195; acetyl-CoA carboxylase carboxyl transferase subunit alpha: PN96_02340; acetyl-CoA carboxylase carboxyl transferase subunit beta: PN96_02915.
3-Hydroxypropionyl-CoA => Propenoyl-CoA. 3-Hydroxypropionyl-CoA <=> Propenoyl-CoA + H2O (R03045, EC 4.2.1.17). Catalysed by 3-hydroxyacyl-CoA dehydrogenase / enoyl-CoA hydratase / 3-hydroxybutyryl-CoA epimerase: fadJ (PN96_02805); 3-hydroxyacyl-CoA dehydrogenase / enoyl-CoA hydratase / 3-hydroxybutyryl-CoA epimerase / enoyl-CoA isomerase: fadB (PN96_13240).
Crotonoyl-CoA <=> (S)-3-Hydroxybutanoyl-CoA. (S)-3-Hydroxybutanoyl-CoA <=> Crotonoyl-CoA + H2O (R03026, EC 4.2.1.17). Catalysed by 3-hydroxyacyl-CoA dehydrogenase / enoyl-CoA hydratase / 3-hydroxybutyryl-CoA epimerase: fadJ; 3-hydroxyacyl-CoA dehydrogenase / enoyl-CoA hydratase / 3-hydroxybutyryl-CoA epimerase / enoyl-CoA isomerase: fadB.
(S)-3-Hydroxybutanoyl-CoA <=> Acetoacetyl-CoA. (S)-3-Hydroxybutanoyl-CoA + NAD+ <=> Acetoacetyl-CoA + NADH + H+ (R01975, EC 1.1.1.35). Catalysed by 3-hydroxyacyl-CoA dehydrogenase / enoyl-CoA hydratase / 3-hydroxybutyryl-CoA epimerase: fadJ; 3-hydroxyacyl-CoA dehydrogenase / enoyl-CoA hydratase / 3-hydroxybutyryl-CoA epimerase / enoyl-CoA isomerase: fadB.
Acetoacetyl-CoA <=> Acetyl-CoA. 2 Acetyl-CoA <=> CoA + Acetoacetyl-CoA (R00238, EC 2.3.1.9). Catalysed by acetyl-CoA C-acetyltransferase: PN96_18050, PN96_19050, PN96_21465.
Pyruvate => Phosphoenolpyruvate. ATP + Pyruvate + H2O <=> AMP + Phosphoenolpyruvate + Orthophosphate (R00199, EC 2.7.9.2). Catalysed by pyruvate, water dikinase: PN96_17465, PN96_21140.
Succinate <=> Succinyl-CoA. ATP + Succinate + CoA <=> ADP + Orthophosphate + Succinyl-CoA (R00405, EC 6.2.1.5). Catalysed by succinyl-CoA synthetase alpha subunit: PN96_09265; succinyl-CoA synthetase beta subunit: sucC (PN96_09270).
Acetoacetyl-CoA <=> (R)-3-Hydroxybutanoyl-CoA. (R)-3-Hydroxybutanoyl-CoA + NADP+ <=> Acetoacetyl-CoA + NADPH + H+ (R01977, EC 1.1.1.36). Catalysed by acetoacetyl-CoA reductase: PN96_18045.
Glyoxylate + L-Glutamate => 2-Oxoglutarate + Glycine. Glycine + 2-Oxoglutarate <=> Glyoxylate + L-Glutamate (R00372, EC 2.6.1.44). Catalysed by alanine-glyoxylate transaminase / serine-glyoxylate transaminase / serine-pyruvate transaminase: PN96_00275.
Glyoxylate => Glycine. L-Alanine + Glyoxylate <=> Pyruvate + Glycine (R00369, EC 2.6.1.44). Catalysed by alanine-glyoxylate transaminase / serine-glyoxylate transaminase / serine-pyruvate transaminase: PN96_00275.
(S)-Malate <=> Pyruvate. (S)-Malate + NAD+ <=> Pyruvate + CO2 + NADH + H+ (R00214, EC 1.1.1.38). Catalysed by malate dehydrogenase (oxaloacetate-decarboxylating): PN96_07295.
Coenzyme M 7-mercaptoheptanoylthreonine-phosphate heterodisulfide => Coenzyme B + Coenzyme M. Coenzyme B + Coenzyme M + 2 Reduced ferredoxin + 2 CO2 + 2 H+ <=> Coenzyme M 7-mercaptoheptanoylthreonine-phosphate heterodisulfide + 2 Oxidized ferredoxin + 2 Formate (R11944, EC 1.8.98.6). Catalysed by formate dehydrogenase (coenzyme F420) alpha subunit: PN96_21155.
Acetate => Acetyl-CoA. ATP + Acetate + CoA <=> AMP + Diphosphate + Acetyl-CoA (R00235, EC 6.2.1.1). Catalysed by acetyl-CoA synthetase: PN96_14210, PN96_21120.
Formate + Tetrahydrofolate => 10-Formyltetrahydrofolate. Tetrahydrofolate + Formate + ATP <=> ADP + Orthophosphate + 10-Formyltetrahydrofolate (R00943, EC 6.3.4.3). Catalysed by formate--tetrahydrofolate ligase: PN96_20840.
10-Formyltetrahydrofolate => 5,10-Methenyltetrahydrofolate. 5,10-Methenyltetrahydrofolate + H2O <=> 10-Formyltetrahydrofolate + H+ (R01655, EC 3.5.4.9). Catalysed by methylenetetrahydrofolate dehydrogenase (NADP+) / methenyltetrahydrofolate cyclohydrolase: PN96_09125.
5,10-Methenyltetrahydrofolate => 5,10-Methylenetetrahydrofolate. 5,10-Methylenetetrahydrofolate + NADP+ <=> 5,10-Methenyltetrahydrofolate + NADPH (R01220, EC 1.5.1.5). Catalysed by methylenetetrahydrofolate dehydrogenase (NADP+) / methenyltetrahydrofolate cyclohydrolase: PN96_09125.
5,10-Methylenetetrahydrofolate => 5-Methyltetrahydrofolate. 5-Methyltetrahydrofolate + NAD+ <=> 5,10-Methylenetetrahydrofolate + NADH + H+ (R07168, EC 1.5.1.54). Catalysed by methylenetetrahydrofolate reductase (NADH): metF (PN96_14775).
3-Oxopropanoate => Acetyl-CoA. 3-Oxopropanoate + CoA + NAD+ <=> Acetyl-CoA + CO2 + NADH + H+ (R00705, EC 1.2.1.18, 1.2.1.27). Catalysed by malonate-semialdehyde dehydrogenase (acetylating) / methylmalonate-semialdehyde dehydrogenase: PN96_04775, PN96_15800, PN96_19055, PN96_21460.
3-Oxopropanoate => Acetyl-CoA. 3-Oxopropanoate + CoA + NADP+ <=> Acetyl-CoA + CO2 + NADPH + H+ (R00706, EC 1.2.1.18). Catalysed by malonate-semialdehyde dehydrogenase (acetylating) / methylmalonate-semialdehyde dehydrogenase: PN96_04775, PN96_15800, PN96_19055, PN96_21460.
2-Dehydro-3-deoxy-D-gluconate => 2-Dehydro-3-deoxy-6-phospho-D-gluconate. ATP + 2-Dehydro-3-deoxy-D-gluconate <=> ADP + 2-Dehydro-3-deoxy-6-phospho-D-gluconate (R01541, EC 2.7.1.45). Catalysed by 2-dehydro-3-deoxygluconokinase: PN96_16555.
Oxaloacetate => Phosphoenolpyruvate. ATP + Oxaloacetate <=> ADP + Phosphoenolpyruvate + CO2 (R00341, EC 4.1.1.49). Catalysed by phosphoenolpyruvate carboxykinase (ATP): PN96_12720.
(S)-Malate <=> Pyruvate + CO2. (S)-Malate + NADP+ <=> Pyruvate + CO2 + NADPH + H+ (R00216, EC 1.1.1.40). Catalysed by malate dehydrogenase (oxaloacetate-decarboxylating)(NADP+): PN96_14755.
D-Ribose 5-phosphate <=> 5-Phospho-alpha-D-ribose 1-diphosphate. ATP + D-Ribose 5-phosphate <=> AMP + 5-Phospho-alpha-D-ribose 1-diphosphate (R01049, EC 2.7.6.1). Catalysed by ribose-phosphate pyrophosphokinase: PN96_09740.
Pyruvate => Acetyl-CoA. Pyruvate + CoA + NAD+ <=> Acetyl-CoA + CO2 + NADH + H+ (R00209, EC 1.2.1.104). Catalysed by pyruvate dehydrogenase E1 component: aceE (PN96_01335); dihydrolipoyl dehydrogenase: PN96_01345, PN96_21795; pyruvate dehydrogenase E2 component (dihydrolipoyllysine-residue acetyltransferase): aceF (PN96_01340), PN96_21130.
Crotonoyl-CoA => Butanoyl-CoA. Butanoyl-CoA + NAD+ <=> Crotonoyl-CoA + NADH + H+ (R01171, EC 1.3.1.44). Catalysed by enoyl-[acyl-carrier protein] reductase / trans-2-enoyl-CoA reductase (NAD+): PN96_07415, PN96_20660.
(S)-3-Hydroxybutanoyl-CoA <=> Acetoacetyl-CoA. (S)-3-Hydroxybutanoyl-CoA + NADP+ <=> Acetoacetyl-CoA + NADPH + H+ (R01976, EC 1.1.1.157). Catalysed by 3-hydroxybutyryl-CoA dehydrogenase: PN96_18690.
2-Oxoglutarate => Succinyl-CoA. 2-Oxoglutarate + CoA + NAD+ <=> Succinyl-CoA + CO2 + NADH + H+ (R08549, EC 1.2.1.105). Catalysed by 2-oxoglutarate dehydrogenase E1 component: PN96_09280; dihydrolipoyl dehydrogenase: PN96_01345, PN96_21795; 2-oxoglutarate dehydrogenase E2 component (dihydrolipoamide succinyltransferase): PN96_09275.
alpha-D-Glucose 6-phosphate <=> beta-D-Fructose 6-phosphate (R02740, EC 5.3.1.9). Catalysed by glucose-6-phosphate isomerase: pgi.
L-Serine => Ammonia + Pyruvate. L-Serine <=> Pyruvate + Ammonia (R00220, EC 4.3.1.17, 4.3.1.19). Catalysed by L-serine dehydratase: PN96_04230, PN96_17145, PN96_22155; threonine dehydratase: PN96_13455.
Ammonia => Carbamoyl phosphate. ATP + Ammonia + HCO3- <=> ADP + Carbamoyl phosphate + H2O (R00150, EC 2.7.2.2). Catalysed by carbamate kinase: PN96_21810.
Formate => CO2. Formate + NAD+ <=> H+ + CO2 + NADH (R00519, EC 1.17.1.9). Catalysed by formate dehydrogenase major subunit: PN96_05850, PN96_22795; formate dehydrogenase iron-sulfur subunit: PN96_05845; formate dehydrogenase subunit gamma: PN96_05840.
Formate => CO2. Formate + Coenzyme F420 <=> CO2 + Reduced coenzyme F420 (R10797, EC 1.17.98.3). Catalysed by formate dehydrogenase (coenzyme F420) alpha subunit: PN96_21155.
D-Gluconic acid => 6-Phospho-D-gluconate. ATP + D-Gluconic acid <=> ADP + 6-Phospho-D-gluconate (R01737, EC 2.7.1.12). Catalysed by gluconokinase: idnK (PN96_13070), PN96_19300.
Formaldehyde => Formate. S-Formylglutathione + H2O <=> Formate + Glutathione (R00527, EC 3.1.2.12). Catalysed by S-formylglutathione hydrolase: PN96_16510.
Formaldehyde => Formate. Formaldehyde + NAD+ + H2O <=> Formate + NADH + H+ (R00604, EC 1.2.1.46). Catalysed by glutathione-independent formaldehyde dehydrogenase: PN96_22980.
Formaldehyde => Formate. S-(Hydroxymethyl)glutathione + NAD+ <=> S-Formylglutathione + NADH + H+ (R06983, EC 1.1.1.284). Catalysed by S-(hydroxymethyl)glutathione dehydrogenase / alcohol dehydrogenase: PN96_16515, PN96_21720.

## Modules complete in this genome
Serine biosynthesis, glycerate-3P => serine (M00020)
Cysteine biosynthesis, serine => cysteine (M00021)
Citrate cycle, first carbon oxidation, oxaloacetate => 2-oxoglutarate (M00010)
Citrate cycle, second carbon oxidation, 2-oxoglutarate => oxaloacetate (M00011)
Glyoxylate cycle (M00012)
Glycolysis, core module involving three-carbon compounds (M00002)
Pentose phosphate pathway (Pentose phosphate cycle) (M00004)
PRPP biosynthesis, ribose-5P => PRPP (M00005)
Pentose phosphate pathway, oxidative phase, glucose-6P => ribulose-5P (M00006)
Glycolysis (Embden-Meyerhof pathway), glucose => pyruvate (M00001)
Pentose phosphate pathway, non-oxidative phase, fructose-6P => ribose-5P (M00007)
Entner-Doudoroff pathway, glucose-6P => glyceraldehyde-3P + pyruvate (M00008)
Glycine cleavage system (M00621)
Phosphate acetyltransferase-acetate kinase pathway, acetyl-CoA => acetate (M00579)
CAM (Crassulacean acid metabolism), dark (M00168)
Pyruvate oxidation, pyruvate => acetyl-CoA (M00307)
Methylcitrate cycle (M00982)
